2-Oxocarboxylic acid metabolism - Micrococcus lylae
KEGG pathway mly01210
Organism: Micrococcus lylae (Prokaryotes > Bacteria > Actinomycetota > Micrococcus)
Derived from the reference map by orthology, which does not show that the pathway is active here.
Only part of this genome's gene assignments is listed here.
Class: Pathway map

2-Oxocarboxylic acids, also called 2-oxo acids and alpha-keto acids, are the most elementary set of metabolites that includes pyruvate (2-oxopropanoate), 2-oxobutanoate, oxaloacetate (2-oxosuccinate) and 2-oxoglutarate. This diagram illustrates the architecture of chain extension and modification reaction modules for 2-oxocarboxylic acids. The chain extension module RM001 is a tricarboxylic pathway where acetyl-CoA derived carbon is used to extend the chain length by one. The chain modification modules RM002 (including RM032) and RM033, together with a reductive amination step (RC00006 or RC00036), generate basic and branched-chain amino acids, respectively. The modification module RM030 is used in the biosynthesis of glucosinolates, a class of plant secondary metabolites, for conversion to oxime followed by addition of thio-glucose moiety. Furthermore, the chain extension from 2-oxoadipate to 2-oxosuberate is followed by coenzyme B biosynthesis in methonogenic archaea.

Valine/isoleucine biosynthesis, pyruvate => valine / 2-oxobutanoate => isoleucine (module M00019, complete in this genome):
1. Pyruvate => (S)-2-Acetolactate. (S)-2-Acetolactate + CO2 <=> 2 Pyruvate (R00226, EC 2.2.1.6). Catalysed by acetolactate synthase I/II/III large subunit: CJ228_002205, CJ228_008365, CJ228_011840; acetolactate synthase I/III small subunit: ilvN (CJ228_002210).
2. (S)-2-Acetolactate <=> 3-Hydroxy-3-methyl-2-oxobutanoic acid (R05071, EC 1.1.1.86). Catalysed by ketol-acid reductoisomerase: ilvC (CJ228_002215).
3. 3-Hydroxy-3-methyl-2-oxobutanoic acid => (R)-2,3-Dihydroxy-3-methylbutanoate. (R)-2,3-Dihydroxy-3-methylbutanoate + NADP+ <=> 3-Hydroxy-3-methyl-2-oxobutanoic acid + NADPH + H+ (R04440, EC 1.1.1.86). Catalysed by ketol-acid reductoisomerase: ilvC.
- Alternative to steps 2-3: (S)-2-Acetolactate => (R)-2,3-Dihydroxy-3-methylbutanoate. (R)-2,3-Dihydroxy-3-methylbutanoate + NADP+ <=> (S)-2-Acetolactate + NADPH + H+ (R04439, EC 1.1.1.86). Catalysed by ketol-acid reductoisomerase: ilvC.
4. (R)-2,3-Dihydroxy-3-methylbutanoate => 3-Methyl-2-oxobutanoic acid. (R)-2,3-Dihydroxy-3-methylbutanoate <=> 3-Methyl-2-oxobutanoic acid + H2O (R04441, EC 4.2.1.9). Catalysed by dihydroxy-acid dehydratase: ilvD (CJ228_002195).
5. 3-Methyl-2-oxobutanoic acid <=> L-Valine. L-Valine + 2-Oxoglutarate <=> 3-Methyl-2-oxobutanoic acid + L-Glutamate (R01214, EC 2.6.1.42). Catalysed by branched-chain amino acid aminotransferase: CJ228_002235.
6. New starting compound: 2-Oxobutanoate => (S)-2-Aceto-2-hydroxybutanoate. Pyruvate + 2-Oxobutanoate <=> (S)-2-Aceto-2-hydroxybutanoate + CO2 (R08648, EC 2.2.1.6). Catalysed by acetolactate synthase I/II/III large subunit: CJ228_002205, CJ228_008365, CJ228_011840; acetolactate synthase I/III small subunit: ilvN.
7. (S)-2-Aceto-2-hydroxybutanoate <=> (R)-3-Hydroxy-3-methyl-2-oxopentanoate (R05069, EC 1.1.1.86). Catalysed by ketol-acid reductoisomerase: ilvC.
8. (R)-3-Hydroxy-3-methyl-2-oxopentanoate => (R)-2,3-Dihydroxy-3-methylpentanoate. (R)-2,3-Dihydroxy-3-methylpentanoate + NADP+ <=> (R)-3-Hydroxy-3-methyl-2-oxopentanoate + NADPH + H+ (R05068, EC 1.1.1.86). Catalysed by ketol-acid reductoisomerase: ilvC.
9. (R)-2,3-Dihydroxy-3-methylpentanoate => (S)-3-Methyl-2-oxopentanoic acid. (R)-2,3-Dihydroxy-3-methylpentanoate <=> (S)-3-Methyl-2-oxopentanoic acid + H2O (R05070, EC 4.2.1.9). Catalysed by dihydroxy-acid dehydratase: ilvD.
10. (S)-3-Methyl-2-oxopentanoic acid <=> L-Isoleucine. L-Isoleucine + 2-Oxoglutarate <=> (S)-3-Methyl-2-oxopentanoic acid + L-Glutamate (R02199, EC 2.6.1.42). Catalysed by branched-chain amino acid aminotransferase: CJ228_002235.

Citrate cycle, first carbon oxidation, oxaloacetate => 2-oxoglutarate (module M00010, complete in this genome):
1. Oxaloacetate + Acetyl-CoA => Citrate. Citrate + CoA <=> Acetyl-CoA + H2O + Oxaloacetate (R00351, EC 2.3.3.1, 2.3.3.5). Catalysed by citrate synthase: CJ228_004800, CJ228_005405.
2. Citrate => Isocitrate. Citrate <=> cis-Aconitate + H2O (R01325, EC 4.2.1.3). Catalysed by aconitate hydratase: acnA (CJ228_004290). Then: Isocitrate <=> cis-Aconitate + H2O (R01900, EC 4.2.1.3). Catalysed by aconitate hydratase: acnA. Alternatively: Citrate <=> Isocitrate (R01324, EC 4.2.1.3). Catalysed by aconitate hydratase: acnA.
3. Isocitrate => 2-Oxoglutarate. Isocitrate + NADP+ <=> Oxalosuccinate + NADPH + H+ (R01899, EC 1.1.1.42). Catalysed by isocitrate dehydrogenase: CJ228_000080. Then: Oxalosuccinate <=> 2-Oxoglutarate + CO2 (R00268, EC 1.1.1.42). Catalysed by isocitrate dehydrogenase: CJ228_000080. Alternatively: Isocitrate + NADP+ <=> 2-Oxoglutarate + CO2 + NADPH + H+ (R00267, EC 1.1.1.42). Catalysed by isocitrate dehydrogenase: CJ228_000080.

Ornithine biosynthesis, glutamate => ornithine (module M00028, complete in this genome):
1. L-Glutamate => N-Acetyl-L-glutamate. Acetyl-CoA + L-Glutamate <=> CoA + N-Acetyl-L-glutamate (R00259, EC 2.3.1.1). Catalysed by amino-acid N-acetyltransferase: CJ228_010100; glutamate N-acetyltransferase / amino-acid N-acetyltransferase: argJ (CJ228_004920).
2. N-Acetyl-L-glutamate => N-Acetyl-L-glutamate 5-phosphate. ATP + N-Acetyl-L-glutamate <=> ADP + N-Acetyl-L-glutamate 5-phosphate (R02649, EC 2.7.2.8). Catalysed by acetylglutamate kinase: argB (CJ228_004915).
3. N-Acetyl-L-glutamate 5-phosphate => N-Acetyl-L-glutamate 5-semialdehyde. N-Acetyl-L-glutamate 5-semialdehyde + Orthophosphate + NADP+ <=> N-Acetyl-L-glutamate 5-phosphate + NADPH + H+ (R03443, EC 1.2.1.38). Catalysed by N-acetyl-gamma-glutamyl-phosphate reductase: argC (CJ228_004925).
4. N-Acetyl-L-glutamate 5-semialdehyde => N-Acetylornithine. N-Acetylornithine + 2-Oxoglutarate <=> N-Acetyl-L-glutamate 5-semialdehyde + L-Glutamate (R02283, EC 2.6.1.11). Catalysed by acetylornithine/N-succinyldiaminopimelate aminotransferase: CJ228_004910.
5. N-Acetylornithine => L-Ornithine. N-Acetylornithine + L-Glutamate <=> L-Ornithine + N-Acetyl-L-glutamate (R02282, EC 2.3.1.35). Catalysed by glutamate N-acetyltransferase / amino-acid N-acetyltransferase: argJ.

Leucine biosynthesis, 2-oxoisovalerate => 2-oxoisocaproate (module M00432, complete in this genome):
1. 3-Methyl-2-oxobutanoic acid + Acetyl-CoA => alpha-Isopropylmalate. alpha-Isopropylmalate + CoA <=> Acetyl-CoA + 3-Methyl-2-oxobutanoic acid + H2O (R01213, EC 2.3.3.13). Catalysed by 2-isopropylmalate synthase: leuA (CJ228_003880).
2. alpha-Isopropylmalate => (2R,3S)-3-Isopropylmalate. alpha-Isopropylmalate <=> 2-Isopropylmaleate + H2O (R03968, EC 4.2.1.33). Catalysed by 3-isopropylmalate/(R)-2-methylmalate dehydratase large subunit: leuC (CJ228_002300); 3-isopropylmalate/(R)-2-methylmalate dehydratase small subunit: leuD (CJ228_002305). Then: (2R,3S)-3-Isopropylmalate <=> 2-Isopropylmaleate + H2O (R04001, EC 4.2.1.33). Catalysed by 3-isopropylmalate/(R)-2-methylmalate dehydratase large subunit: leuC; 3-isopropylmalate/(R)-2-methylmalate dehydratase small subunit: leuD.
3. (2R,3S)-3-Isopropylmalate => 4-Methyl-2-oxopentanoate. (2R,3S)-3-Isopropylmalate + NAD+ <=> (2S)-2-Isopropyl-3-oxosuccinate + NADH + H+ (R04426, EC 1.1.1.85). Catalysed by 3-isopropylmalate dehydrogenase: CJ228_002230. Then: 4-Methyl-2-oxopentanoate + CO2 <=> (2S)-2-Isopropyl-3-oxosuccinate (R01652). Non-enzymatic.

Isoleucine biosynthesis, pyruvate => 2-oxobutanoate (module M00535, partly present):
1. Pyruvate => (R)-2-Methylmalate. Reaction R07399.
2. (R)-2-Methylmalate => 2-Methylmaleate. (R)-2-Methylmalate <=> 2-Methylmaleate + H2O (R03896, EC 4.2.1.35). Catalysed by 3-isopropylmalate/(R)-2-methylmalate dehydratase large subunit: leuC; 3-isopropylmalate/(R)-2-methylmalate dehydratase small subunit: leuD.
3. 2-Methylmaleate => D-erythro-3-Methylmalate. 2-Methylmaleate + H2O <=> D-erythro-3-Methylmalate (R03898, EC 4.2.1.35). Catalysed by 3-isopropylmalate/(R)-2-methylmalate dehydratase large subunit: leuC; 3-isopropylmalate/(R)-2-methylmalate dehydratase small subunit: leuD.
4. D-erythro-3-Methylmalate => 2-Oxobutanoate. 2-Oxobutanoate + CO2 + NADH + H+ <=> D-erythro-3-Methylmalate + NAD+ (R00994, EC 1.1.1.85). Catalysed by 3-isopropylmalate dehydrogenase: CJ228_002230.

Further reactions:
- L-Aspartate => 4-Phospho-L-aspartate. ATP + L-Aspartate <=> ADP + 4-Phospho-L-aspartate (R00480, EC 2.7.2.4). Catalysed by aspartate kinase: CJ228_010715.
- 4-Phospho-L-aspartate => L-Aspartate 4-semialdehyde. L-Aspartate 4-semialdehyde + Orthophosphate + NADP+ <=> 4-Phospho-L-aspartate + NADPH + H+ (R02291, EC 1.2.1.11). Catalysed by aspartate-semialdehyde dehydrogenase: asd (CJ228_006365).
- 2-Oxoglutarate <=> L-Glutamate. L-Alanine + 2-Oxoglutarate <=> Pyruvate + L-Glutamate (R00258, EC 2.6.1.2). Catalysed by alanine-synthesizing transaminase: CJ228_005790.
- Links 2-Oxoglutarate + L-Phenylalanine and L-Glutamate + Phenylpyruvate. L-Phenylalanine + 2-Oxoglutarate <=> Phenylpyruvate + L-Glutamate (R00694, EC 2.6.1.1). Catalysed by aspartate aminotransferase: CJ228_006275.
- Links 2-Oxoglutarate + L-Tyrosine and L-Glutamate + 3-(4-Hydroxyphenyl)pyruvate. L-Tyrosine + 2-Oxoglutarate <=> 3-(4-Hydroxyphenyl)pyruvate + L-Glutamate (R00734, EC 2.6.1.1). Catalysed by aspartate aminotransferase: CJ228_006275.
- 2-Oxoglutarate => Succinyl-CoA. 2-Oxoglutarate + CoA + NAD+ <=> Succinyl-CoA + CO2 + NADH + H+ (R08549, EC 1.2.1.105). Catalysed by dihydrolipoyl dehydrogenase: lpdA (CJ228_004450); multifunctional 2-oxoglutarate metabolism enzyme: CJ228_001810.
- 2-Oxoadipate => Glutaryl-CoA. 2-Oxoadipate + CoA + NAD+ <=> Glutaryl-CoA + CO2 + NADH + H+ (R01933, EC 1.2.1.-). Catalysed by dihydrolipoyl dehydrogenase: lpdA.
- Pyruvate => Acetyl-CoA. Pyruvate + CoA + NAD+ <=> Acetyl-CoA + CO2 + NADH + H+ (R00209, EC 1.2.1.104). Catalysed by pyruvate dehydrogenase E1 component: aceE (CJ228_002555); dihydrolipoyl dehydrogenase: lpdA; pyruvate dehydrogenase E2 component (dihydrolipoyllysine-residue acetyltransferase): sucB (CJ228_004455).
- 3-Methyl-2-oxobutanoic acid => 2-Methylpropanoyl-CoA. 3-Methyl-2-oxobutanoic acid + CoA + NAD+ <=> 2-Methylpropanoyl-CoA + CO2 + NADH + H+ (R01210, EC 1.2.1.25). Catalysed by 2-oxoisovalerate dehydrogenase E1 component subunit alpha: pdhA (CJ228_001175), CJ228_006545; 2-oxoisovalerate dehydrogenase E1 component subunit beta: CJ228_001180, CJ228_006540; dihydrolipoyl dehydrogenase: lpdA; 2-oxoisovalerate dehydrogenase E2 component (dihydrolipoyl transacylase): CJ228_001185, CJ228_006535.
- 2-Oxobutanoate <=> (S)-2-Aminobutanoate. (S)-2-Aminobutanoate + 2-Oxoglutarate <=> 2-Oxobutanoate + L-Glutamate (R10991, EC 2.6.1.42). Catalysed by branched-chain amino acid aminotransferase: CJ228_002235.
- (S)-3-Methyl-2-oxopentanoic acid => (S)-2-Methylbutanoyl-CoA. (S)-3-Methyl-2-oxopentanoic acid + CoA + NAD+ <=> (S)-2-Methylbutanoyl-CoA + CO2 + NADH + H+ (R03171, EC 1.2.1.25). Catalysed by 2-oxoisovalerate dehydrogenase E1 component subunit alpha: pdhA, CJ228_006545; 2-oxoisovalerate dehydrogenase E1 component subunit beta: CJ228_001180, CJ228_006540; dihydrolipoyl dehydrogenase: lpdA; 2-oxoisovalerate dehydrogenase E2 component (dihydrolipoyl transacylase): CJ228_001185, CJ228_006535.
- Oxaloacetate <=> L-Aspartate. L-Aspartate + 2-Oxoglutarate <=> Oxaloacetate + L-Glutamate (R00355, EC 2.6.1.1). Catalysed by aspartate aminotransferase: CJ228_006275.
- alpha-Isopropylmalate => (2R,3S)-3-Isopropylmalate. (2R,3S)-3-Isopropylmalate <=> alpha-Isopropylmalate (R10170, EC 4.2.1.33). Catalysed by 3-isopropylmalate/(R)-2-methylmalate dehydratase large subunit: leuC; 3-isopropylmalate/(R)-2-methylmalate dehydratase small subunit: leuD.
- (2R,3S)-3-Isopropylmalate => 4-Methyl-2-oxopentanoate. (2R,3S)-3-Isopropylmalate + NAD+ <=> 4-Methyl-2-oxopentanoate + CO2 + NADH + H+ (R10052, EC 1.1.1.85). Catalysed by 3-isopropylmalate dehydrogenase: CJ228_002230.
- 4-Methyl-2-oxopentanoate <=> L-Leucine. L-Leucine + 2-Oxoglutarate <=> 4-Methyl-2-oxopentanoate + L-Glutamate (R01090, EC 2.6.1.42). Catalysed by branched-chain amino acid aminotransferase: CJ228_002235.
- 4-Methyl-2-oxopentanoate => 3-Methylbutanoyl-CoA. 4-Methyl-2-oxopentanoate + CoA + NAD+ <=> 3-Methylbutanoyl-CoA + CO2 + NADH + H+ (R01651, EC 1.2.1.25). Catalysed by 2-oxoisovalerate dehydrogenase E1 component subunit alpha: pdhA, CJ228_006545; 2-oxoisovalerate dehydrogenase E1 component subunit beta: CJ228_001180, CJ228_006540; dihydrolipoyl dehydrogenase: lpdA; 2-oxoisovalerate dehydrogenase E2 component (dihydrolipoyl transacylase): CJ228_001185, CJ228_006535.
- 2-(2'-Methylthio)ethylmalic acid <=> 3-(2'-Methylthio)ethylmalic acid (R08620, EC 4.2.1.170). Catalysed by 3-isopropylmalate/(R)-2-methylmalate dehydratase large subunit: leuC.
- Links 2-Oxo-5-methylthiopentanoic acid and Homomethionine. 2-Oxo-5-methylthiopentanoic acid + L-Amino acid <=> Homomethionine + 2-Oxo acid (R08622, EC 2.6.1.-). Catalysed by branched-chain amino acid aminotransferase: CJ228_002235.
- 2-(3'-Methylthio)propylmalic acid <=> 3-(3'-Methylthio)propylmalic acid (R08624, EC 4.2.1.170). Catalysed by 3-isopropylmalate/(R)-2-methylmalate dehydratase large subunit: leuC.
- Links 2-Oxo-6-methylthiohexanoic acid and Dihomomethionine. 2-Oxo-6-methylthiohexanoic acid + L-Amino acid <=> Dihomomethionine + 2-Oxo acid (R08626, EC 2.6.1.-). Catalysed by branched-chain amino acid aminotransferase: CJ228_002235.
- 2-(4'-Methylthio)butylmalic acid <=> 3-(4'-Methylthio)butylmalic acid (R08628, EC 4.2.1.170). Catalysed by 3-isopropylmalate/(R)-2-methylmalate dehydratase large subunit: leuC.
- 2-(5'-Methylthio)pentylmalic acid <=> 3-(5'-Methylthio)pentylmalic acid (R08634, EC 4.2.1.170). Catalysed by 3-isopropylmalate/(R)-2-methylmalate dehydratase large subunit: leuC.
- 2-(6'-Methylthio)hexylmalic acid <=> 3-(6'-Methylthio)hexylmalic acid (R08641, EC 4.2.1.170). Catalysed by 3-isopropylmalate/(R)-2-methylmalate dehydratase large subunit: leuC.
- 2-(7'-Methylthio)heptylmalic acid <=> 3-(7'-Methylthio)heptylmalic acid (R08645, EC 4.2.1.170). Catalysed by 3-isopropylmalate/(R)-2-methylmalate dehydratase large subunit: leuC.

Modules complete in this genome:
- Valine/isoleucine biosynthesis, pyruvate => valine / 2-oxobutanoate => isoleucine (M00019)
- Ornithine biosynthesis, glutamate => ornithine (M00028)
- Citrate cycle, first carbon oxidation, oxaloacetate => 2-oxoglutarate (M00010)
- Citrate cycle, second carbon oxidation, 2-oxoglutarate => oxaloacetate (M00011)
- Leucine biosynthesis, 2-oxoisovalerate => 2-oxoisocaproate (M00432)
- Pyruvate oxidation, pyruvate => acetyl-CoA (M00307)
